2702.98 (emmamglass/Gardnerella_Pangenome): Fatty acid biosynthesis
Organism: Gardnerella vaginalis
36 reactions and 5 genes.
The model file names no subsystems; reactions are grouped by the subsystem or pathway that their identifiers have in BiGG, VMH, KEGG or MetaCyc, so a group may be only a fragment of its pathway.
Gene identifiers with a prefix, such as gvg:HMPREF0421_20805, appear to be sequence matches in KEGG and can belong to other species.

- Palmitate + ATP + CoA -> Palmitoyl-CoA + PPi + AMP + H+ in the cytosol. Acyl-Coenzyme A Ligase (EC 6.2.1.3), encoded by gvg:HMPREF0421_20805 or gvh:HMPREF9231_0834 or gvg:HMPREF0421_20952.
- ATP + Acetyl-CoA + H2CO3 -> Malonyl-CoA + ADP + Phosphate + H+ in the cytosol. ACCOACr (EC 6.4.1.2), encoded by gvg:HMPREF0421_21230.
- H+ + Malonyl-CoA + ACP <-> CoA + Malonyl-acyl-carrierprotein- in the cytosol. FabD (EC 2.3.1.39, 2.3.1.85, 2.3.1.86), encoded by gvg:HMPREF0421_21228.
- Myristoyl-ACP + Malonyl-acyl-carrierprotein- <-> 3-oxohexadecanoyl-acp + CO2 + ACP in the cytosol. 3-oxoacyl-[acyl-carrier-protein] synthase (EC 2.3.1.179, 2.3.1.180, 2.3.1.41), encoded by gvg:HMPREF0421_21228.
- R-3-hydroxypalmitoyl-acyl-carrierprotein- + NADP + 2 H+ <-> NADPH + 3-oxohexadecanoyl-acp in the cytosol. (3R)-3-Hydroxypalmitoyl-[acyl-carrier-protein]:NADP+ oxidoreductase (EC 1.1.1.100, 2.3.1.85, 2.3.1.86), encoded by gvg:HMPREF0421_21228.
- Acetyl-ACP + Malonyl-acyl-carrierprotein- <-> Acetoacetyl-ACP + CO2 + ACP in the cytosol. Acetoacetyl-[Acyl-Carrier Protein] Synthase (EC 2.3.1.179, 2.3.1.180, 2.3.1.41), encoded by gvg:HMPREF0421_21228.
- (R)-3-Hydroxybutanoyl-[acyl-carrier protein] + NADP <-> NADPH + Acetoacetyl-ACP in the cytosol. (3R)-3-Hydroxybutanoyl-[acyl-carrier protein]:NADP+ oxidoreductase (EC 1.1.1.100, 2.3.1.85, 2.3.1.86), encoded by gvg:HMPREF0421_21228.
- hexadecanoyl-acp + H+ + Malonyl-acyl-carrierprotein- <-> 3-Oxostearoyl-[acp] + CO2 + ACP in the cytosol. 3-Oxoacyl-[Acyl-Carrier-Protein] Synthase Homolog (EC 2.3.1.-, 2.3.1.179, 2.3.1.41), encoded by gvg:HMPREF0421_21228.
- Dodecanoyl-ACP + Malonyl-acyl-carrierprotein- <-> CO2 + 3-oxotetradecanoyl-acp + ACP in the cytosol. Beta-Ketoacyl-Acp Synthetase (EC 2.3.1.179, 2.3.1.180, 2.3.1.41), encoded by gvg:HMPREF0421_21228.
- HMA + NADP <-> 3-oxotetradecanoyl-acp + NADPH in the cytosol. 3-Oxo-Meristoyl-[Acyl-Carrier Protein] Reductase (EC 1.1.1.100, 2.3.1.85, 2.3.1.86), encoded by gvg:HMPREF0421_21228.
- Decanoyl-ACP + Malonyl-acyl-carrierprotein- <-> CO2 + 3-oxododecanoyl-acp + ACP in the cytosol. 3-oxo-dodecanoyl-[acyl-carrier protein] synthase (EC 2.3.1.179, 2.3.1.180, 2.3.1.41), encoded by gvg:HMPREF0421_21228.
- D-3-Hydroxydodecanoyl-[acp] + NADP <-> 3-oxododecanoyl-acp + NADPH in the cytosol. 3-Oxo-Dodecanoyl-[Acyl-Carrier Protein] Reductase (EC 1.1.1.100, 2.3.1.85, 2.3.1.86), encoded by gvg:HMPREF0421_21228.
- Octanoyl-ACP + Malonyl-acyl-carrierprotein- <-> 3-oxodecanoyl-acp + CO2 + ACP in the cytosol. 3-oxo-decanoyl-[acyl-carrier protein] synthase (EC 2.3.1.179, 2.3.1.180, 2.3.1.41), encoded by gvg:HMPREF0421_21228.
- (R)-3-Hydroxydecanoyl-[acyl-carrier protein] + NADP <-> NADPH + H+ + 3-oxodecanoyl-acp in the cytosol. (3R)-3-Hydroxydecanoyl-[acyl-carrier-protein]:NADP+ oxidoreductase (EC 1.1.1.100, 2.3.1.85, 2.3.1.86), encoded by gvg:HMPREF0421_21228.
- Acetyl-CoA + ACP <-> CoA + Acetyl-ACP in the cytosol. 3-oxoacyl-[acyl-carrier-protein] synthase III, beta-ketoacyl-ACP synthase III / 3-ketoacyl-acyl carrier protein synthase III (KAS III) (EC 2.3.1.179, 2.3.1.180, 2.3.1.38), encoded by gvg:HMPREF0421_21228.
- Butyryl-ACP + Malonyl-acyl-carrierprotein- <-> 3-Oxohexanoyl-[acp] + CO2 + ACP in the cytosol. 3-oxo-hexanoyl-[acyl-carrier protein] synthase (EC 2.3.1.179, 2.3.1.180, 2.3.1.41), encoded by gvg:HMPREF0421_21228.
- NADP + D-3-Hydroxyhexanoyl-[acp] <-> NADPH + 3-Oxohexanoyl-[acp] in the cytosol. 3-Hydroxyhexanoyl-[Acyl-Carrier Protein] Reductase (EC 1.1.1.100, 2.3.1.85, 2.3.1.86), encoded by gvg:HMPREF0421_21228.
- H+ + Hexanoyl-ACP + Malonyl-acyl-carrierprotein- <-> CO2 + 3-oxooctanoyl-acp + ACP in the cytosol. 3-oxo-octanoyl-[acyl-carrier protein] synthase (EC 2.3.1.179, 2.3.1.180, 2.3.1.41), encoded by gvg:HMPREF0421_21228.
- (R)-3-Hydroxyoctanoyl-[acyl-carrier protein] + NADP <-> 3-oxooctanoyl-acp + NADPH + H+ in the cytosol. (3R)-3-Hydroxyoctanoyl-[acyl-carrier-protein]:NADP+ oxidoreductase (EC 1.1.1.100, 2.3.1.85, 2.3.1.86), encoded by gvg:HMPREF0421_21228.
- NADPH + H+ + 3-Oxostearoyl-[acp] <-> NADP + 3-Hydroxystearoyl-[acp] in the cytosol. 3-oxoacyl-[acyl-carrier-protein] reductase (EC 1.1.1.100), encoded by gvg:HMPREF0421_21228.
- 3-Hydroxystearoyl-[acp] <-> (2E)-Octadecenoyl-[acp] + H2O in the cytosol. 3-Hydroxyacyl-Thioester Dehydratase (EC 4.2.1.-), encoded by gvg:HMPREF0421_21228.
- Stearoyl-[acyl-carrier protein] + NAD <-> NADH + H+ + (2E)-Octadecenoyl-[acp] in the cytosol. Trans-Octadec-2-Enoyl-[Acyl-Carrier-Protein] Reductase (EC 1.3.1.-, 1.3.1.9), encoded by gvg:HMPREF0421_21228.
- Dodecanoyl-ACP + NAD <-> (2E)-Dodecenoyl-[acp] + NADH + 2 H+ in the cytosol. Trans Dodec-2-Enoyl-[Acp] Reductase (EC 1.3.1.9, 2.3.1.86), encoded by gvg:HMPREF0421_21228.
- D-3-Hydroxydodecanoyl-[acp] <-> H2O + (2E)-Dodecenoyl-[acp] in the cytosol. Fatty-Acid Synthase (EC 2.3.1.85, 2.3.1.86, 4.2.1.58), encoded by gvg:HMPREF0421_21228.
- Decanoyl-ACP + NAD <-> (2E)-Decenoyl-[acp] + NADH + 2 H+ in the cytosol. 2enoyl-acp reductase (c10:0) (EC 1.3.1.9, 2.3.1.86), encoded by gvg:HMPREF0421_21228.
- (R)-3-Hydroxydecanoyl-[acyl-carrier protein] <-> H2O + H+ + (2E)-Decenoyl-[acp] in the cytosol. Fatty-Acid Synthase (EC 2.3.1.85, 2.3.1.86, 4.2.1.58), encoded by gvg:HMPREF0421_21228.
- (R)-3-Hydroxyoctanoyl-[acyl-carrier protein] <-> (2E)-Octenoyl-[acp] + H2O in the cytosol. Fatty-Acid Synthase (EC 2.3.1.85, 2.3.1.86, 4.2.1.58), encoded by gvg:HMPREF0421_21228.
- Octanoyl-ACP + NAD <-> NADH + H+ + (2E)-Octenoyl-[acp] in the cytosol. Trans Oct-2-Enoyl-[Acp] Reductase (EC 1.3.1.9, 2.3.1.86), encoded by gvg:HMPREF0421_21228.
- HMA <-> (2E)-Tetradecenoyl-[acp] + H2O in the cytosol. Fatty-Acid Synthase (EC 2.3.1.85, 2.3.1.86, 4.2.1.59), encoded by gvg:HMPREF0421_21228.
- NAD + Myristoyl-ACP <-> NADH + 2 H+ + (2E)-Tetradecenoyl-[acp] in the cytosol. C-acyltransferase(decarboxylating, oxoacyl- and enoyl-reducing) (EC 1.3.1.9, 2.3.1.86), encoded by gvg:HMPREF0421_21228.
- NAD + hexadecanoyl-acp <-> (2E)-Hexadecenoyl-[acp] + NADH + H+ in the cytosol. 2enoyl-acp reductase (c16:0) (EC 1.3.1.9, 2.3.1.86), encoded by gvg:HMPREF0421_21228.
- 2 H+ + R-3-hydroxypalmitoyl-acyl-carrierprotein- <-> H2O + (2E)-Hexadecenoyl-[acp] in the cytosol. Fatty-Acid Synthase (EC 2.3.1.85, 2.3.1.86, 4.2.1.61), encoded by gvg:HMPREF0421_21228.
- Hexanoyl-ACP + NAD <-> (2E)-Hexenoyl-[acp] + NADH + H+ in the cytosol. Trans Hex-2-Enoyl-[Acp]-Reductase (EC 1.3.1.9, 2.3.1.86), encoded by gvg:HMPREF0421_21228.
- D-3-Hydroxyhexanoyl-[acp] <-> H2O + (2E)-Hexenoyl-[acp] in the cytosol. Fatty-Acid Synthase (EC 2.3.1.85, 2.3.1.86, 4.2.1.58), encoded by gvg:HMPREF0421_21228.
- Butyryl-ACP + NAD <-> But-2-enoyl-[acyl-carrier protein] + NADH + 2 H+ in the cytosol. 2enoyl-acp reductase (c4:0) (EC 1.3.1.9, 2.3.1.86), encoded by gvg:HMPREF0421_21228.
- (R)-3-Hydroxybutanoyl-[acyl-carrier protein] <-> H2O + But-2-enoyl-[acyl-carrier protein] in the cytosol. Crotonoyl-[Acyl-Carrier-Protein] Hydratase (EC 4.2.1.58), encoded by gvg:HMPREF0421_21228.